Cyanoamino acid metabolism in Escherichia coli 042
Subsystem of Escherichia_31 (cgj-tang/MAMBO_MCMC_run), a genome-scale metabolic model of Escherichia coli 042. It holds 3 reactions and 7 genes.
The model file names no subsystems; reactions are grouped by the subsystem or pathway that their identifiers have in BiGG, VMH, KEGG or MetaCyc, so a group may be only a fragment of its pathway.

1. (5-Glutamyl)-peptide:amino-acid 5-glutamyltransferase, EC 2.3.2.2
   L-Glutamate + L-3-Cyanoalanine <-> H2O + gamma-Glutamyl-beta-cyanoalanine  (cytosol_0)
   Genes: (fig|216592.3.peg.3852) or (fig|216592.3.peg.2329) or (fig|216592.3.peg.2330)

2. formamide hydro lyase cyanide forming, EC 2.7.1.59, 4.2.1.66, 5.1.3.8
   Formamide <-> H2O + HCN  (cytosol_0)
   Genes: (fig|216592.3.peg.4837) or (fig|216592.3.peg.3518)

3. (Z)-phenylacetaldehyde-oxime hydro-lyase, EC 4.99.1.7
   (Z)-Phenylacetaldehyde oxime <-> H2O + Benzyl cyanide  (cytosol_0)
   Genes: (fig|216592.3.peg.4589) or (fig|216592.3.peg.1285)

Genes: fig|216592.3.peg.3852, fig|216592.3.peg.2329, fig|216592.3.peg.2330, fig|216592.3.peg.4837, fig|216592.3.peg.3518, fig|216592.3.peg.4589, fig|216592.3.peg.1285